Pyruvate metabolism in an organism or community that the file does not name
Subsystem of bin25_IDBA_re-assembly_contigs.fa_assembly.RAST.mdl (vicru93/Community-scale-metabolic-modelling-in-AD), a genome-scale metabolic model of an organism or community that the file does not name. It holds 4 reactions and 9 genes.
The model file names no subsystems; reactions are grouped by the subsystem or pathway that their identifiers have in BiGG, VMH, KEGG or MetaCyc, so a group may be only a fragment of its pathway.

1. (R)-Lactaldehyde:NAD+ oxidoreductase (rxn01831_c0), EC 1.1.1.78, 1.1.1.21, 1.1.1.79
   NAD + D-Lactaldehyde <=> NADH + H+ + 2-Oxopropanal  (cytosol)
   Genes: bin25_IDBA_re-assembly_contigs.fa_assembly.RAST.CDS.2001 or bin25_IDBA_re-assembly_contigs.fa_assembly.RAST.CDS.2001
   Rhea 24531; KEGG R02527; MetaNetX MNXR101008

2. (R)-S-Lactoylglutathione methylglyoxal-lyase (isomerizing) (rxn01834_c0), EC 4.4.1.5
   (R)-S-Lactoylglutathione <=> GSH + 2-Oxopropanal  (cytosol)
   Genes: bin25_IDBA_re-assembly_contigs.fa_assembly.RAST.CDS.1568_mRNA and bin25_IDBA_re-assembly_contigs.fa_assembly.RAST.CDS.1568
   Rhea 19072; KEGG R02530; MetaNetX MNXR100355

3. ATP:pyruvate,phosphate phosphotransferase (rxn00151_c0), EC 2.7.9.1
   ATP + Phosphate + Pyruvate => PPi + AMP + Phosphoenolpyruvate + 2 H+  (cytosol)
   Genes: bin25_IDBA_re-assembly_contigs.fa_assembly.RAST.CDS.624_mRNA and bin25_IDBA_re-assembly_contigs.fa_assembly.RAST.CDS.624
   Rhea 10759; KEGG R00206; MetaNetX MNXR103107

4. Acetyl-CoA:formate C-acetyltransferase (rxn00157_c0), EC 2.3.1.54
   CoA + Pyruvate => Acetyl-CoA + Formate  (cytosol)
   Genes: bin25_IDBA_re-assembly_contigs.fa_assembly.RAST.CDS.680 and bin25_IDBA_re-assembly_contigs.fa_assembly.RAST.CDS.1942_mRNA and bin25_IDBA_re-assembly_contigs.fa_assembly.RAST.CDS.1942 and bin25_IDBA_re-assembly_contigs.fa_assembly.RAST.CDS.680_mRNA
   Rhea 11847; KEGG R00212; MetaNetX MNXR102514